Terpenoid backbone biosynthesis in Lactobacillus iners
Subsystem of 147802.91 (emmamglass/ProbioticsAndWomensHealth), a genome-scale metabolic model of Lactobacillus iners. It holds 11 reactions and 9 genes.
The model file names no subsystems; reactions are grouped by the subsystem or pathway that their identifiers have in BiGG, VMH, KEGG or MetaCyc, so a group may be only a fragment of its pathway.
The model names genes by KEGG entries, such as lhe:lhv_0662. These are probably homologs, not this organism's own genes.

reaction | equation | compartment | EC | gene rule | PMID
rxn37685_c: Hydroxymethylglutaryl-Coa Reductase | CoA + Mevalonic acid + 2 NAD ⇌ 2 NADH + HMG-CoA + 2 H+ | cytosol | 1.1.1.88 | lhe:lhv_0662 | -
rxn32619_c: (E)-4-hydroxy-3-methylbut-2-en-1-yl-diphosphate:oxidized ferredoxin | 2-C-methyl-D-erythritol2-4-cyclodiphosphate + 2 H+ + 2 Reducedferredoxin ⇌ 1-Hydroxy-2-methyl-2-butenyl 4-diphosphate + H2O + 2 Oxidizedferredoxin | cytosol | 1.17.7.1 | azz:DEW08_08080 | -
rxn26481_c: (E)-4-hydroxy-3-methylbut-2-en-1-yl diphosphate reductase | NADH + H+ + 1-Hydroxy-2-methyl-2-butenyl 4-diphosphate → H2O + NAD + DMAPP | cytosol | 1.17.1.2 | mtho:MOTHE_c13140 | -
rxn19936_c: Isopentenylpyrophosphate Isomerase | Isopentenyldiphosphate ⇌ DMAPP | cytosol | 5.3.3.2 | piv:NCTC13079_01562 or lpw:LpgJCM5343_09130 | -
rxn38135_c: (2E,6E)-farnesyl diphosphate synthetase | Isopentenyldiphosphate + DMAPP → PPi + H+ + Geranyldiphosphate | cytosol | 2.5.1.1 | ljo:LJ_1547 | -
rxn38104_c: (2E,6E)-farnesyl diphosphate synthase | Geranyldiphosphate + Isopentenyldiphosphate → Farnesyldiphosphate + PPi + H+ | cytosol | 2.5.1.10 | ljo:LJ_1547 | -
rxn38099_c: Trans,Trans-Farnesyl-Diphosphate:Isopentenyl-Diphosphate Farnesyltranstransferase | Isopentenyldiphosphate + Farnesyldiphosphate → Geranylgeranyl diphosphate + PPi + H+ | cytosol | 2.5.1.29 | ljo:LJ_1547 | -
rxn19956_c: (E)-4-hydroxy-3-methylbut-2-en-1-yl diphosphate reductase | NADPH + H+ + 1-Hydroxy-2-methyl-2-butenyl 4-diphosphate → H2O + NADP + Isopentenyldiphosphate | cytosol | 1.17.1.2 | mtho:MOTHE_c13140 | -
rxn32376_c: Di-Trans,Poly-Cis-Decaprenyl-Diphosphate:Isopentenyl-Diphosphate | trans,trans,cis-Geranylgeranyl diphosphate + 7 Isopentenyldiphosphate → Bactoprenyl diphosphate + 7 PPi + 7 H+ | cytosol | 2.5.1.31 | ljo:LJ_1496 | -
rxn20592_c: Atp:(R)-5-Phosphomevalonate Phosphotransferase | 5-phosphomevalonate + ATP + H+ ⇌ ADP + 5-diphosphomevalonate | cytosol | 2.7.4.2 | ljo:LJ_1207 | -
rxn00829_c: Atp:(R)-5-Diphosphomevalonate Carboxy-Lyase (Adding Atp; Isopentenyl-Diphosphate-Forming) | 5-diphosphomevalonate + ATP → Isopentenyldiphosphate + ADP + Phosphate + CO2 | cytosol | 4.1.1.33 | ljf:FI9785_974 | -